One subsystem of Model Exported from COBRA Toolbox (emilpaulitz/PCM), a genome-scale metabolic model of Arabidopsis thaliana: 5 reactions and 36 genes.

1. NAD+ phosphohydrolase, EC 3.6.1.22, 3.6.1.9
   H2O, water + NAD+ -> Adenosine 5-monophosphate + 2 H+, proton + Nicotinamide D-ribonucleotide  (chloroplast)
   Genes: NUDX19
   Rhea 11800, 11801; KEGG R00103; MetaNetX MNXR145755
   Note: Imported from aragem model, gpr from Uniprot

2. nicotinamide amidohydrolase, EC 3.5.1.19
   H2O, water + H+, proton + Nicotinamide -> Ammonia + Nicotinate  (chloroplast)
   Genes: GRMZM2G022192_T01.CDS or GRMZM5G819320_T01.CDS or GRMZM2G022192_T03.CDS or GRMZM5G819320_T02.CDS or GRMZM2G022192_T02.CDS or GRMZM2G443495_T02.CDS or GRMZM2G053466_T07.CDS or GRMZM2G169087_T01.CDS or GRMZM2G117614_T01.CDS or GRMZM2G053466_T08.CDS or GRMZM2G117614_T04.CDS or GRMZM2G111309_T01.CDS or GRMZM2G053466_T04.CDS or GRMZM2G443495_T04.CDS or GRMZM2G443495_T05.CDS or GRMZM2G159542_T02.CDS or GRMZM2G117614_T03.CDS or GRMZM2G443495_T01.CDS or GRMZM2G053466_T03.CDS or GRMZM2G159542_T01.CDS or GRMZM2G053466_T01.CDS or GRMZM2G053466_T02.CDS or GRMZM2G103825_T01.CDS or GRMZM2G023023_T01.CDS or GRMZM2G053466_T06.CDS or GRMZM2G443495_T03.CDS or GRMZM2G117614_T02.CDS or GRMZM2G053466_T05.CDS
   Rhea 14545, 14546; KEGG R01268; MetaNetX MNXR101977
   Note: Evidence and GPR from Uniprot or BRENDA

3. 5-phospho-alpha-D-ribose 1-diphosphate:nicotinate ligase (ADP, diphosphate-forming), EC 6.3.4.21
   H2O, water + Adenosine 5-triphosphate + 5-Phosphoribosyl 1-pyrophosphate + Nicotinate -> Adenosine 5-diphosphate + Orthophosphate + Diphosphate, Pyrophosphate + H+, proton + Nicotinic acid ribonucleotide  (chloroplast)
   Genes: Potri.007G045400 or Potri.005G139800
   Rhea 36163, 36164; KEGG R01724; MetaNetX MNXR188489
   Note: Evidence and GPR from Uniprot or BRENDA

4. ATP:nicotinamide-nucleotide adenylyltransferase, EC 2.7.7.1, 2.7.7.18
   Adenosine 5-triphosphate + H+, proton + Nicotinic acid ribonucleotide -> Diphosphate, Pyrophosphate + Deamino-NAD+  (chloroplast)
   Genes: Potri.005G032300 or Potri.013G021900 or Potri.T047200
   Rhea 22860, 22861; KEGG R03005; MetaNetX MNXR188513
   Note: Evidence and GPR from Uniprot or BRENDA

5. deamido-NAD+:L-glutamine amido-ligase (AMP-forming), EC 6.3.5.1
   H2O, water + Adenosine 5-triphosphate + Glutamine + Deamino-NAD+ -> NAD+ + Diphosphate, Pyrophosphate + Adenosine 5-monophosphate + Glutamate + H+, proton  (chloroplast)
   Genes: Potri.003G143700 or Potri.001G087400
   Rhea 24384, 24385; KEGG R00257; MetaNetX MNXR190938
   Note: Evidence and GPR from Uniprot or BRENDA

Subsystem: MetaCyc:NAD salvage (plants)